Ubiquinone and other terpenoid-quinone biosynthesis in an organism or community that the file does not name
Subsystem of bin25.mdl (vicru93/Community-scale-metabolic-modelling-in-AD), a genome-scale metabolic model of an organism or community that the file does not name. It holds 9 reactions.
The model file names no subsystems; reactions are grouped by the subsystem or pathway that their identifiers have in BiGG, VMH, KEGG or MetaCyc, so a group may be only a fragment of its pathway.

1. all-trans-octaprenyl-diphosphate:4-hydroxybenzoate 3-octaprenyltransferase, EC 2.5.1.-, 2.5.1.39
   4-Hydroxybenzoate + Farnesylfarnesylgeraniol → 3-Octaprenyl-4-hydroxybenzoate + PPi + H+  (cytosol)

2. 3-octaprenyl-4-hydroxybenzoate carboxy-lyase, EC 4.1.1.-
   H+ + 3-Octaprenyl-4-hydroxybenzoate → CO2 + 2-Octaprenylphenol  (cytosol)

3. Chorismate hydroxymutase, EC 5.4.4.2, 5.4.99.6
   Chorismate → Isochorismate  (cytosol)

4. 2-succinyl-5-enolpyruvyl-6-hydroxy-3-cyclohexene-1-carboxylate synthase, EC 2.2.1.9
   Isochorismate + 2-Oxoglutarate + H+ → CO2 + 2-Succinyl-5-enolpyruvyl-6-hydroxy-3-cyclohexene-1-carboxylate  (cytosol)

5. 2-succinyl-6-hydroxy-2,4-cyclohexadiene-1-carboxylate synthase, EC 4.2.99.20
   2-Succinyl-5-enolpyruvyl-6-hydroxy-3-cyclohexene-1-carboxylate → SHCHC + Pyruvate  (cytosol)

6. (1R,6R)-6-hydroxy-2-succinylcyclohexa-2,4-diene-1-carboxylate hydrolyase (2-succinylbenzoate-forming), EC 4.2.1.113
   SHCHC → H2O + Succinylbenzoate  (cytosol)

7. O-Succinylbenzoate:CoA ligase (AMP-forming), EC 6.2.1.26
   Succinylbenzoate + ATP + CoA → PPi + AMP + H+ + Succinylbenzoyl-CoA  (cytosol)

8. O-Succinylbenzoyl-CoA 1,4-dihydroxy-2-naphthoate-lyase, EC 4.1.3.36
   Succinylbenzoyl-CoA → CoA + 1-4-Dihydroxy-2-naphthoate  (cytosol)

9. S-adenosyl-L-methionine:3-(all-trans-octaprenyl)benzene-1,2-diol 2-O-methyltransferase, EC 2.1.1.222
   S-Adenosyl-L-methionine + 2-Octaprenyl-6-hydroxyphenol → S-Adenosyl-homocysteine + H+ + 2-Octaprenyl-6-methoxyphenol  (cytosol)